Path2Models BMID000000142808: Porphyrin and chlorophyll metabolism
Organism: Borrelia afzelii (strain PKo)
3 reactions and 2 genes.
The model assigns no subsystems; reactions are grouped by the KEGG pathway of their KEGG reaction, so a group may be only a fragment of its pathway. Arrows are two-way because the pipeline did not curate directions.

reaction | equation | compartment | EC | gene rule | PMID
L-glutamate:tRNA(Glu) ligase (AMP-forming) | ATP + L-glutamate + tRNA(Glu) <=> diphosphate(3-) + AMP + L-glutamyl-tRNA(Glu) | intracellular | 6.1.1.17, 6.1.1.24 | BafPKo_0371 | -
coproporphyrinogen-III:S-adenosyl-L-methionine oxidoreductase(decarboxylating) | 2 CO(2) + 2 5'-deoxyadenosine + protoporphyrinogen(2-) + 2 L-methionine zwitterion <=> 2 S-adenosyl-L-methionine + coproporphyrinogen III(4-) | intracellular | 1.3.99.22 | BafPKo_0680 | -
Coproporphyrinogen:oxygen oxidoreductase(decarboxylating) | 2 H(+) + dioxygen + coproporphyrinogen III(4-) <=> 2 CO(2) + 2 H2O + protoporphyrinogen(2-) | intracellular | 1.3.3.3 | BafPKo_0680 | -

Genes: BafPKo_0680, BafPKo_0371